A KEGG organism pathway
Organism: Helicobacter pylori F32 (Prokaryotes > Bacteria > Campylobacterota > Helicobacter)
Projected from a reference pathway through KEGG orthologs, so not all of it need apply to this organism.

[Genes]
* rocF (HPF32_1424): arginase [K01476; EC 3.5.3.1]
* petA (HPF32_1458): ubiquinol cytochrome c oxidoreductase, Rieske 2Fe-2S subunit [K00411; EC 7.1.1.8]

Name of this pathway: Efferocytosis - Helicobacter pylori F32
KEGG pathway heq04148
Class: Cellular Processes > Transport and catabolism
